Pathway: Cyanoamino acid metabolism - Desulfovibrio sp. 86
KEGG pathway delf00460
Organism: Desulfovibrio sp. 86 (Prokaryotes > Bacteria > Thermodesulfobacteriota > Desulfovibrio)
Genes are placed on KEGG's reference pathway by orthology. The organism may not use every step.
Only part of this genome's gene assignments is listed here.
Class: Metabolism > Metabolism of other amino acids

Reactions
  L-Asparagine => L-Aspartate. L-Asparagine + H2O <=> L-Aspartate + Ammonia (R00485, EC 3.5.1.1). Catalysed by L-asparaginase: ansA (DESU86_1673).
  3-Cyano-L-alanine => gamma-Glutamyl-beta-cyanoalanine. 3-Cyano-L-alanine + L-Glutamate <=> gamma-Glutamyl-beta-cyanoalanine + H2O (R03970, EC 2.3.2.2). Catalysed by gamma-glutamyltranspeptidase / glutathione hydrolase: ywrD (DESU86_1118), ywrD (DESU86_2162).
  3-Aminopropiononitrile => gamma-Glutamyl-beta-aminopropiononitrile. 3-Aminopropiononitrile + L-Glutamate <=> gamma-Glutamyl-beta-aminopropiononitrile + H2O (R03971, EC 2.3.2.2). Catalysed by gamma-glutamyltranspeptidase / glutathione hydrolase: ywrD.
  Glycine <=> L-Serine. 5,10-Methylenetetrahydrofolate + Glycine + H2O <=> Tetrahydrofolate + L-Serine (R00945, EC 2.1.2.1). Catalysed by glycine hydroxymethyltransferase: glyA (DESU86_2840).
